formate to nitrite electron transfer in Hyphomicrobium nitrativorans
Subsystem of Hyphomicrobium-nitrativorans (paromita98/RECONSTRUCTION-OF-GENOME-SCALE-METABOLIC-MODEL), a genome-scale metabolic model of Hyphomicrobium nitrativorans. It holds 4 reactions and 1 gene.

1. Ubiquinol:ferricytochrome-c oxidoreductase, EC 7.1.1.8, 1.10.2.2
   2 Cytochrome c3+ + QH2 => 2 H+ + 2 Cytochrome c2+ + Q  (cytosol)
   Genes: NC_022997_1_3078901_3077720

2. cytochrome-c reductase (menaquinol 7: 3 protons), EC 7.1.1.8, 1.10.2.2
   H+ [cytosol] + 2 Cytochrome c3+ [cytosol] + mql7 [cytosol] <=> 2 Cytochrome c2+ [cytosol] + 3 H+ [extracellular space] + Menaquinone 7 [cytosol]
   Genes: NC_022997_1_3078901_3077720

3. ubiquinol---cytochrome-c reductase, EC 7.1.1.8, 1.10.2.2
   2 Cytochrome c3+ [extracellular space] + Ubiquinol-8 [extracellular space] => 2 H+ [cytosol] + 2 Cytochrome c2+ [extracellular space] + Ubiquinone-8 [extracellular space]
   Genes: NC_022997_1_3078901_3077720

4. cytochrome-c reductase (ubiquinol8: 4 protons translocated), EC 7.1.1.8, 1.10.2.2
   2 Cytochrome c3+ [cytosol] + Ubiquinol-8 [cytosol] => 2 Cytochrome c2+ [cytosol] + 2 H+ [extracellular space] + Ubiquinone-8 [cytosol]
   Genes: NC_022997_1_3078901_3077720